A KEGG organism pathway
Organism: Campylobacter jejuni 32488 (Prokaryotes > Bacteria > Campylobacterota > Campylobacter)
Genes are placed on KEGG's reference pathway by orthology. The organism may not use every step.

[Genes]
* M635_07835: protease [K08303; EC 3.4.-.-]

This pathway is Epithelial cell signaling in Helicobacter pylori infection - Campylobacter jejuni 32488.
KEGG pathway cjz05120
Class: Human Diseases > Infectious disease: bacterial
